Sulfur cycle - Streptococcus sanguinis
KEGG pathway ssa01320
Organism: Streptococcus sanguinis (Prokaryotes > Bacteria > Bacilli > Streptococcus)
Derived from the reference map by orthology, which does not show that the pathway is active here.
Class: Pathway map

Reactions
* Hydrogen sulfide => L-Cysteine. O-Acetyl-L-serine + Hydrogen sulfide <=> L-Cysteine + Acetate (R00897, EC 2.5.1.47). Catalysed by cysteine synthase: cysK (SSA_1839).

Modules complete in this genome
* Cysteine biosynthesis, serine => cysteine (M00021)
